bin_101 (msysbio/microbetag): Glycolysis / Gluconeogenesis
Organism: an organism or community that the file does not name
16 reactions and 19 genes.
The model file names no subsystems; reactions are grouped by the subsystem or pathway that their identifiers have in BiGG, VMH, KEGG or MetaCyc, so a group may be only a fragment of its pathway.

reaction | equation | compartment | EC | gene rule | PMID
Enolase | D-Glycerate 2-phosphate <=> H2O + Phosphoenolpyruvate | cytosol | 4.2.1.11 | c_000000009178_19 | -
Pyruvate kinase | ADP + H+ + Phosphoenolpyruvate => ATP + Pyruvate | cytosol | 2.7.1.40 | c_000000001749_43 or c_000000013375_13 | -
Pyruvate dehydrogenase | CoA + NAD+ + Pyruvate => Acetyl-CoA + CO2 + NADH | cytosol | 1.2.1.51, 1.2.4.1, 1.8.1.4, 2.3.1.12 | c_000000013375_6 | -
Pyruvate-ferredoxin oxidoreductase | CoA + 2 Oxidized ferredoxin + Pyruvate => Acetyl-CoA + CO2 + 2 Reduced ferredoxin + H+ | cytosol | 1.2.7.1, 1.2.7.11 | c_000000019362_23 | -
Phosphoenolpyruvate synthase | ATP + H2O + Pyruvate => AMP + 2 H+ + Phosphoenolpyruvate + Phosphate | cytosol | 2.7.9.2 | c_000000004142_34 or c_000000572605_2 | -
Glucose-1-phosphatase | D-Glucose 1-phosphate + H2O => D-Glucose + Phosphate | cytosol | 3.1.3.10 | c_000000094538_4 | -
Hexokinase (D-glucose:ATP) | ATP + D-Glucose => ADP + D-Glucose 6-phosphate + H+ | cytosol | 2.7.1.1, 2.7.1.2 | c_000000001749_82 | -
Glucose-6-phosphate isomerase | D-Glucose 6-phosphate <=> D-Fructose 6-phosphate | cytosol | 5.3.1.9 | - | -
Phosphofructokinase | ATP + D-Fructose 6-phosphate => ADP + D-Fructose 1,6-bisphosphate + H+ | cytosol | 2.7.1.11 | c_000000001749_81 or c_000000009675_4 | -
Fructose-bisphosphate aldolase | D-Fructose 1,6-bisphosphate <=> Dihydroxyacetone phosphate + Glyceraldehyde 3-phosphate | cytosol | 4.1.2.13 | c_000000001749_80 | -
Triose-phosphate isomerase | Dihydroxyacetone phosphate <=> Glyceraldehyde 3-phosphate | cytosol | 5.3.1.1 | c_000000005343_35 or c_000000057588_4 | -
Glyceraldehyde-3-phosphate dehydrogenase | Glyceraldehyde 3-phosphate + NAD+ + Phosphate <=> 3-Phospho-D-glyceroyl phosphate + H+ + NADH | cytosol | 1.2.1.12, 1.2.1.59 | c_000000001810_116 or c_000000011028_33 | -
Glyceraldehyde-3-phosphate dehydrogenase (NAD(P)+) (phosphorylating) | 3-Phospho-D-glyceroyl phosphate + H+ + NADPH => Glyceraldehyde 3-phosphate + NADP+ + Phosphate | cytosol | 1.2.1.13, 1.2.1.59 | c_000000011028_33 | -
Phosphoglycerate kinase | 3-Phospho-D-glycerate + ATP <=> 3-Phospho-D-glyceroyl phosphate + ADP | cytosol | 2.7.2.3 | c_000000057588_4 | -
Glycine-cleavage complex | Dihydrolipolprotein H2S2X + NAD+ => H+ + Lipoylprotein S2X + NADH | cytosol | 1.8.1.4 | c_000000013375_6 or (c_000000002415_8 and c_000000002415_9) | -
Phosphoglycerate mutase | D-Glycerate 2-phosphate <=> 3-Phospho-D-glycerate | cytosol | 5.4.2.1, 5.4.2.11, 5.4.2.12 | c_000000013375_5 | -